thioredoxin pathway in an organism or community that the file does not name
Subsystem of MAGs_co_9042 (ParkinsonLab/ChickenGIT_modeling), a genome-scale metabolic model of an organism or community that the file does not name. It holds 3 reactions and 1 gene.

reaction | equation | compartment | EC | gene rule | PMID
NADPH:oxidized-thioredoxin oxidoreductase | H+ + NADPH + trdox => NADP + trdrd | cytosol | 1.8.1.9, 1.6.4.5 | MAGs_co_9042_fna2_108377_109264 | -
L-cysteine,glutathione:NADP+ oxidoreductase (disulfide-forming) | NADPH + S-Glutathionyl-L-cysteine => NADP + GSH + L-Cysteine | cytosol | 1.8.1.9, 1.6.4.5 | MAGs_co_9042_fna2_108377_109264 | -
methaneselenol:NADP+ oxidoreductase | 2 H+ + 2 NADPH + Methylselenic acid => 2 H2O + 2 NADP + Methaneselenol | cytosol | 1.8.1.9, 1.6.4.5 | MAGs_co_9042_fna2_108377_109264 | -